TK_10_Zielinski_2017_core (PhysiCelldFBA/dfba_sbml_models): Glycolysis / Gluconeogenesis
Organism: Homo sapiens
12 reactions and 41 genes.
The model file names no subsystems; reactions are grouped by the subsystem or pathway that their identifiers have in BiGG, VMH, KEGG or MetaCyc, so a group may be only a fragment of its pathway.

1. enolase, EC 4.2.1.11
   D-Glycerate 2-phosphate <-> H2O + Phosphoenolpyruvate  (cytosol)
   Genes: ENO3 or ENO3 or 26237 or ENO1 or ENO2

2. pyruvate kinase, EC 2.7.1.40
   ADP + H+ + Phosphoenolpyruvate -> ATP + Pyruvate  (cytosol)
   Genes: PKLR or PKLR or PKM or PKM or PKM or TMEM54

3. L-lactate dehydrogenase, EC 1.1.1.27
   H+ + Nicotinamide adenine dinucleotide - reduced + Pyruvate -> L-Lactate + Nicotinamide adenine dinucleotide  (cytosol)
   Genes: LDHA or LDHB or LDHC or LDHC or LDHAL6B or LDHAL6A or UEVLD or (LDHA and LDHB)

4. hexokinase (D-glucose:ATP), EC 2.7.1.1, 2.7.1.2
   ATP + D-Glucose -> ADP + D-Glucose 6-phosphate + H+  (cytosol)
   Genes: GCK or GCK or GCK or HK1 or HK1 or HK1 or HK1 or HK1 or HK2 or HK3 or HKDC1

5. glucose-6-phosphate isomerase, EC 5.3.1.9
   D-Glucose 6-phosphate -> D-Fructose 6-phosphate  (cytosol)
   Genes: GPI

6. phosphofructokinase, EC 2.7.1.11
   ATP + D-Fructose 6-phosphate -> ADP + D-Fructose 1,6-bisphosphate + H+  (cytosol)
   Genes: PFKL or PFKM or PFKL or (PFKL and PFKM) or (PFKL and PFKM) or PFKP or (PFKL and PFKP) or (PFKL and PFKP) or (PFKM and PFKP)

7. fructose-bisphosphate aldolase, EC 4.1.2.13
   D-Fructose 1,6-bisphosphate <-> Dihydroxyacetone phosphate + Glyceraldehyde 3-phosphate  (cytosol)
   Genes: ALDOA or ALDOC or ALDOA or ALDOA or ALDOB

8. triose-phosphate isomerase, EC 5.3.1.1
   Dihydroxyacetone phosphate <-> Glyceraldehyde 3-phosphate  (cytosol)
   Genes: TPI1 or TPI1P2

9. glyceraldehyde-3-phosphate dehydrogenase, EC 1.2.1.12, 1.2.1.59
   Glyceraldehyde 3-phosphate + Nicotinamide adenine dinucleotide + Phosphate -> 3-Phospho-D-glyceroyl phosphate + H+ + Nicotinamide adenine dinucleotide - reduced  (cytosol)
   Genes: GAPDH or GAPDHS

10. phosphoglycerate kinase, EC 2.7.2.3
   3-Phospho-D-glycerate + ATP <-> 3-Phospho-D-glyceroyl phosphate + ADP  (cytosol)
   Genes: PGK1 or PGK2 or MIA3

11. pyruvate dehydrogenase, EC 1.2.1, 1.2.1.51, 1.2.4.1
   Coenzyme A + Nicotinamide adenine dinucleotide + Pyruvate -> Acetyl-CoA + CO2 + Nicotinamide adenine dinucleotide - reduced  (mitochondrion)
   Genes: (DLAT and DLD and PDHX and PDHA2 and PDHB) or (DLAT and DLD and PDHX and PDHA1 and PDHB)

12. phosphoglycerate mutase, EC 5.4.2.1, 5.4.2.11, 5.4.2.12
   D-Glycerate 2-phosphate <-> 3-Phospho-D-glycerate  (cytosol)
   Genes: PGAM1 or PGAM2 or PGAM2 or BPGM or BPGM